KBase model GCF_000284015.1: Exchange and demand reactions
Organism: Blastococcus saxobsidens DD2
79 reactions.

Boundary reactions, extracellular space, leaves the system: CO2; Gly-Gln; Succinate; Vitamin B12r; Fumarate; Gly-Tyr; Butyrate; Gly-Phe; ARSENOBETAINE; Glycine; Amylotriose; Glycerol-3-phosphate; ala-L-asp-L; Gly-Cys; Thyminose; ala-L-glu-L; BET; Nitrate; Gly-Leu; L-Lysine; D-Methionine; L-Isoleucine; Cytosine; Hg2+; gly-glu-L; met-L-ala-L; Maltose; Nitrite; HYXN; L-methionine R-oxide; Ala-His; Uracil; Acetoacetate; Xylose; Gly-Met; Taurine; Choline; L-Leucine; Cys-Gly; Spermidine; Formate; ala-L-Thr-L; Maltohexaose; D-Ribose; Ala-Gln; Cd2+; L-Valine; Cbl; L-alanylglycine; Ala-Leu; gly-pro-L; L-Methionine S-oxide; BIOT; gly-asp-L; gly-asn-L; Putrescine; Pb; Vitamin B12; L-Methionine; L-Proline.

Boundary reactions, extracellular space, both ways: Co2+; Zn2+; Mg; Mn2+; fe3; D-Glucose; NH3; Na+; Phosphate; Ca2+; Cl-; K+; O2; H+; H2O; Cu2+; Sulfate.

Boundary reactions, cytosol, leaves the system: glycogen(n-1); Biomass.